Cardiolipin Biosynthesis CL(18:1(9Z)/22:5(7Z,10Z,13Z,16Z,19Z)/20:4(5Z,8Z,11Z,14Z)/18:0) (SMP0216197, PW217890)

Organism: Homo sapiens
Category: Metabolite Pathway / Metabolic

Reactions among these elements
1. Dihydroxyacetone phosphate + NADH => Glycerol 3-phosphate + NAD; catalyst: Glycerol-3-phosphate dehydrogenase [NAD(+)], cytoplasmic (GPD1)
2. Oleoyl-CoA + Glycerol 3-phosphate => Coenzyme A + LysoPA(18:1(9Z)/0:0); catalyst: Glycerol-3-phosphate acyltransferase (GPAM), glycerol-3-phosphate acyltransferase
3. LysoPA(18:1(9Z)/0:0) + Clupanodonoyl-CoA => PA(18:1(9Z)/22:5(7Z,10Z,13Z,16Z,19Z)) + Coenzyme A; catalyst: 1-Acyl-sn-glycerol-3-phosphate acyltransferase epsilon (AGPAT5)
4. Cytidine triphosphate + PA(18:1(9Z)/22:5(7Z,10Z,13Z,16Z,19Z)) => Pyrophosphate + CDP-DG(18:1(9Z)/22:5(7Z,10Z,13Z,16Z,19Z)); catalyst: Phosphatidate cytidylyltransferase 2 (CDS2)
5. CDP-DG(18:1(9Z)/22:5(7Z,10Z,13Z,16Z,19Z)) + Glycerol 3-phosphate => PGP(18:1(9Z)/22:5(7Z,10Z,13Z,16Z,19Z)) + Cytidine monophosphate; catalyst: CDP-diacylglycerol--glycerol-3-phosphate 3-phosphatidyltransferase, mitochondrial (PGS1)

Proteins
Glycerol-3-phosphate dehydrogenase [NAD(+)], cytoplasmic (GPD1, P21695); 1-Acyl-sn-glycerol-3-phosphate acyltransferase epsilon (AGPAT5, Q9NUQ2); Phosphatidate cytidylyltransferase 2 (CDS2, O95674); CDP-diacylglycerol--glycerol-3-phosphate 3-phosphatidyltransferase, mitochondrial (PGS1, Q32NB8); Phosphatidylglycerophosphatase and protein-tyrosine phosphatase 1 (PTPMT1, Q8WUK0); Cardiolipin synthase (CRLS1, Q9UJA2); Glycerol-3-phosphate acyltransferase

Genes in the diagram
GPAM

Metabolites
CDP-DG(18:1(9Z)/22:5(7Z,10Z,13Z,16Z,19Z)); CDP-DG(20:4(5Z,8Z,11Z,14Z)/18:0); Clupanodonoyl-CoA; Coenzyme A; Cytidine monophosphate; Cytidine triphosphate; Dihydroxyacetone phosphate; Glycerol 3-phosphate; Hydrogen Ion; LysoPA(18:1(9Z)/0:0); NAD; NADH; Oleoyl-CoA; PA(18:1(9Z)/22:5(7Z,10Z,13Z,16Z,19Z)); PG(16:0/16:0); PGP(18:1(9Z)/22:5(7Z,10Z,13Z,16Z,19Z)); Phosphate; Pyrophosphate; Water

Summary
Cardiolipin (CL) is an important component of the inner mitochondrial membrane where it constitutes about 20% of the total lipid composition. It is essential for the optimal function of numerous enzymes that are involved in mitochondrial energy metabolism (Wikipedia). Cardiolipin biosynthesis occurs mainly in the mitochondria, but there also exists an alternative synthesis route for CDP-diacylglycerol that takes place in the endoplasmic reticulum. This second route may supplement this pathway. All membrane-localized enzymes are coloured dark green in the image. First, dihydroxyacetone phosphate (or glycerone phosphate) from glycolysis is used by the cytosolic enzyme glycerol-3-phosphate dehydrogenase [NAD(+)] to synthesize sn-glycerol 3-phosphate. Second, the mitochondrial outer membrane enzyme glycerol-3-phosphate acyltransferase esterifies an acyl-group to the sn-1 position of sn-glycerol 3-phosphate to form 1-acyl-sn-glycerol 3-phosphate (lysophosphatidic acid or LPA). Third, the enzyme 1-acyl-sn-glycerol-3-phosphate acyltransferase converts LPA into phosphatidic acid (PA or 1,2-diacyl-sn-glycerol 3-phosphate) by esterifying an acyl-group to the sn-2 position of the glycerol backbone. PA is then transferred to the inner mitochondrial membrane to continue cardiolipin synthesis. Fourth, magnesium-dependent phosphatidate cytidylyltransferase catalyzes the conversion of PA into CDP-diacylglycerol. Fifth, CDP-diacylglycerol--glycerol-3-phosphate 3-phosphatidyltransferase synthesizes phosphatidylglycerophosphate (PGP). Sixth, phosphatidylglycerophosphatase and protein-tyrosine phosphatase dephosphorylates PGP to form phosphatidylglycerol (PG). Last, cardiolipin synthase catalyzes the synthesis of cardiolipin by transferring a phosphatidyl group from a second CDP-diacylglycerol to PG. It requires a divalent metal cation cofactor.

References
PMID 16678169, PMID 21173190, PMID 22409430, PMID 16460752, PMID 24549054, PMID 7772607, PMID 14702039, PMID 17974005